Degradation of flavonoids - Variovorax sp. 38R
KEGG pathway vav00946
Organism: Variovorax sp. 38R (Prokaryotes > Bacteria > Betaproteobacteria > Variovorax)
Derived from the reference map by orthology, which does not show that the pathway is active here.
Only part of this genome's gene assignments is listed here.
Class: Metabolism > Biosynthesis of other secondary metabolites

[Reactions]
  Daidzin => Daidzein. Daidzin + H2O <=> Daidzein + beta-D-Glucose (R13051, EC 3.2.1.21). Catalysed by beta-glucosidase: IG196_06565.
  Genistin => Genistein. Genistin + H2O <=> Genistein + beta-D-Glucose (R13052, EC 3.2.1.21). Catalysed by beta-glucosidase: IG196_06565.
  Isoquercitrin => Quercetin. Isoquercitrin + H2O <=> Quercetin + beta-D-Glucose (R13065, EC 3.2.1.21). Catalysed by beta-glucosidase: IG196_06565.
  Naringenin 7-O-beta-D-glucoside => Naringenin. Naringenin 7-O-beta-D-glucoside + H2O <=> Naringenin + beta-D-Glucose (R13081, EC 3.2.1.21). Catalysed by beta-glucosidase: IG196_06565.
